Reactions with no subsystem in Clostridium clariflavum (strain DSM 19732 / NBRC 101661 / EBR45) (part 3 of 5)
Subsystem of Path2Models BMID000000141020, a genome-scale metabolic model of Clostridium clariflavum (strain DSM 19732 / NBRC 101661 / EBR45). It holds 606 reactions and 574 genes.

265. MNXR37386_i, EC 1.1.2.7
   2 an oxidized cytochrome cL + a primary alcohol <-> 2 a reduced cytochrome cL + aldehyde  (intracellular)
   Genes: MetaCyc_GI2T_926_MONOMER or MetaCyc_GI2T_2195_MONOMER or MetaCyc_GI2T_2473_MONOMER or MetaCyc_GI2T_3750_MONOMER or MetaCyc_GI2T_4039_MONOMER

266. primary_alcohol:NADP+ oxidoreductase (MNXR14636_i), EC 1.1.1.2, 1.1.1.71
   H(+) + aldehyde + NADPH <-> NADP(+) + a primary alcohol  (intracellular)
   Genes: MetaCyc_GI2T_926_MONOMER or MetaCyc_GI2T_2195_MONOMER or MetaCyc_GI2T_2473_MONOMER or MetaCyc_GI2T_3750_MONOMER or MetaCyc_GI2T_4039_MONOMER

267. MNXR61891_i, EC 3.2.1.31
   acceptor beta-D-glucuronoside + H2O <-> a primary alcohol + D-glucuronate  (intracellular)

268. Acetic-ester acetylhydrolase (MNXR59172_i), EC 3.1.1.6
   H2O + acetyl ester <-> H(+) + acetate + a primary alcohol  (intracellular)
   Genes: MetaCyc_GI2T_2218_MONOMER

269. O3-Acetyl-L-serine acetate-lyase (adding hydrogen sulfide) (MNXR15376_i), EC 2.5.1.47
   2 H(+) + acetate + L-selenocysteine zwitterion <-> H(+) + O-acetyl-L-serine zwitterion + hydrogen selenide  (intracellular)
   Genes: MetaCyc_GI2T_2199_MONOMER or MetaCyc_GI2T_2301_MONOMER

270. MNXR62703_i
   H(+) + NADPH + glutathioselenol(1-) <-> NADP(+) + glutathione + hydrogen selenide  (intracellular)

271. MNXR62701_i
   H(+) + NADPH + selenodiglutathione(2-) <-> H(+) + NADP(+) + glutathione + glutathioselenol(1-)  (intracellular)

272. MNXR62674_i, EC 1.8.4.9
   3 H(+) + selenous acid + AMP + glutathione disulfide(2-) <-> 2 H(+) + adenosine 5'-phosphoselenate + 2 glutathione  (intracellular)

273. MNXR22623_i, EC 1.14.13.124
   2 H(+) + 2 dioxygen + 2 NADPH + L-phenylalanine <-> CO(2) + 3 H2O + N-benzylformamide + 2 NADP(+)  (intracellular)

274. MNXR21898_i
   H(+) + N,N-dihydroxy-L-phenylalaninate <-> CO(2) + H2O + N-benzylformamide  (intracellular)

275. MNXR21897_i
   N-benzylformamide <-> (Z)-phenylacetaldoxime  (intracellular)

276. MNXR63068_i
   H(+) + 2 H2O + (Z)-phenylacetaldoxime <-> NH4(+) + hydrogen peroxide + phenylacetaldehyde  (intracellular)

277. Cystathionine L-homocysteine-lyase (deaminating) (MNXR14767_i), EC 4.4.1.8
   H2O + cystathionine <-> homocysteine zwitterion + NH4(+) + pyruvate  (intracellular)
   Genes: Clocl_2730

278. MNXR24226_i
   H(+) + NH4(+) <-> NH4(+)  (intracellular)

279. MNXR62931_i, EC 1.4.3.19
   H(+) + 2-iminoacetate + H2O <-> NH4(+) + glyoxylate  (intracellular)

280. MNXR21397_i, EC 6.3.1.-
   H(+) + diphosphate(3-) + N-acetylmuramoyl-L-alanyl-D-isoglutaminyl-N-(β-D-asparaginyl)-L-lysyl-D-alanyl-D-alanine-diphosphoundecaprenyl-N-acetylglucosamine + AMP <-> N-acetylmuramoyl-L-alanyl-D-isoglutaminyl-N-(β-D-asparatyl)-L-lysyl-D-alanyl-D-alanine-diphosphoundecaprenyl-N-acetylglucosamine + NH4(+) + ATP  (intracellular)
   Genes: MetaCyc_GI2T_2581_MONOMER

281. MNXR37249_i, EC 3.5.4.8
   H2O + 4-aminoimidazole <-> 2 H(+) + NH4(+) + 4-imidazolone  (intracellular)

282. MNXR37275_i, EC 3.5.2.-
   H(+) + H2O + 4-imidazolone <-> N-formimidoylglycine zwitterion  (intracellular)

283. MNXR21402_i
   N-acetylmuramoyl-L-alanyl-D-isoglutaminyl-N-(β-D-asparatyl)-L-lysyl-D-alanine-diphosphoundecaprenyl-N-acetylglucosamine + NH4(+) <-> N-acetylmuramoyl-L-alanyl-D-isoglutaminyl-N-(β-D-asparaginyl)-L-lysyl-D-alanine-diphosphoundecaprenyl-N-acetylglucosamine + H2O  (intracellular)

284. MNXR62355_i, EC 2.4.1.129
   H(+) + a peptidoglycan dimer (tetrapeptide) + Undecaprenyl diphosphate <-> 2 N-acetylmuramoyl-L-alanyl-D-isoglutaminyl-N-(β-D-asparaginyl)-L-lysyl-D-alanine-diphosphoundecaprenyl-N-acetylglucosamine  (intracellular)

285. MNXR21404_i
   H(+) + N-acetylmuramoyl-L-alanyl-D-glutamyl-L-lysyl-D-alanine-diphosphoundecaprenyl-N-acetylglucosamine + NH4(+) <-> H(+) + N-acetylmuramoyl-L-alanyl-D-isoglutaminyl-L-lysyl-D-alanyl-diphosphoundecaprenyl-N-acetylglucosamine + H2O  (intracellular)

286. MNXR21403_i, EC 6.3.1.12
   H(+) + N-acetylmuramoyl-L-alanyl-D-isoglutaminyl-N-(β-D-asparatyl)-L-lysyl-D-alanine-diphosphoundecaprenyl-N-acetylglucosamine + ADP + phosphate <-> N-acetylmuramoyl-L-alanyl-D-isoglutaminyl-L-lysyl-D-alanyl-diphosphoundecaprenyl-N-acetylglucosamine + ATP + D-aspartate(1-)  (intracellular)

287. R07641 (MNXR1067_i), EC 6.3.4.16, 6.3.5.5
   2 H(+) + carbamoyl phosphate(2-) + 2 ADP + phosphate <-> NH4(+) + 2 ATP + bicarbonate  (intracellular)
   Genes: MetaCyc_GI2T_2387_MONOMER or MetaCyc_GI2T_2388_MONOMER or MetaCyc_GI2T_3342_MONOMER

288. MNXR6776_i, EC 4.1.1.31
   oxaloacetate + phosphate <-> bicarbonate + phosphoenolpyruvate  (intracellular)

289. MNXR61852_i, EC 6.4.1.2
   H(+) + ADP + phosphate + malonyl-CoA <-> acetyl-CoA(4-) + ATP + bicarbonate  (intracellular)
   Genes: MetaCyc_GI2T_1493_MONOMER

290. MNXR61978_i, EC 2.3.1.48
   acetyl-CoA(4-) + MNXM94345_i <-> an acetylated histone + CoA  (intracellular)
   Genes: MetaCyc_GI2T_2370_MONOMER

291. MNXR63950_i, EC 2.3.1.16, 2.3.1.n11
   CoA + 3-oxo-5,6-dehydrosuberyl-CoA <-> acetyl-CoA(4-) + 2,3-dehydroadipyl-CoA  (intracellular)

292. MNXR63951_i, EC 4.2.1.17
   H2O + 2,3-dehydroadipyl-CoA <-> 3-hydroxyadipyl-CoA  (intracellular)
   Genes: MetaCyc_GI2T_1685_MONOMER

293. MNXR24111_i, EC 2.3.1.12
   CoA + a [pyruvate dehydrogenase E2 protein] N6-S-acetyldihydrolipoyl-L-lysine <-> a [pyruvate dehydrogenase E2 protein] N6-dihydrolipoyl-L-lysine + acetyl-CoA(4-)  (intracellular)

294. MNXR24110_i, EC 1.8.1.4
   H(+) + NADH(2-) + a [pyruvate dehydrogenase E2 protein] N6-lipoyl-L-lysine <-> a [pyruvate dehydrogenase E2 protein] N6-dihydrolipoyl-L-lysine + NAD(+)  (intracellular)

295. (S)-3-methyl-2-oxopentanoate:NAD+ 2-oxidoreductase (CoA-methylbutanoylating) (MNXR32040_i), EC 1.2.1.-, 1.2.1.25
   CoA + (S)-3-methyl-2-oxovalerate + NAD(+) <-> NADH(2-) + CO(2) + 2-methylbutanoyl-CoA  (intracellular)

296. MNXR37192_i, EC 2.3.1.168
   2-methylbutanoyl-CoA + an [apo BCAA dehydrogenase E2 protein] N6-dihydrolipoyl-L-lysine <-> [lipoamide acyltransferase] N6-S-[2-methylbutanoyl]dihydrolipoyl-L-lysine + CoA  (intracellular)

297. MNXR20554_i, EC 1.2.4.4
   (S)-3-methyl-2-oxovalerate + an [apo BCAA dehydrogenase E2 protein] N6-lipoyl-L-lysine <-> [lipoamide acyltransferase] N6-S-[2-methylbutanoyl]dihydrolipoyl-L-lysine + CO(2)  (intracellular)

298. MNXR19259_i, EC 1.2.3.13
   2 H(+) + 3-(4-hydroxyphenyl)pyruvate + dioxygen <-> CO(2) + H2O + 4-hydroxyphenylacetate  (intracellular)

299. MNXR23555_i
   H(+) + H2O + dioxygen + L-phenylalanine <-> CO(2) + NH4(+) + hydrogen peroxide + phenylacetaldehyde  (intracellular)

300. MNXR61462_i, EC 1.2.2.4
   2 H(+) + 2 ferrocytochrome b-561 + CO(2) <-> 2 ferricytochrome b-561 + H2O + carbon monoxide  (intracellular)
   Genes: MetaCyc_GI2T_520_MONOMER or MetaCyc_GI2T_804_MONOMER

301. MNXR24112_i, EC 1.2.4.1
   H(+) + pyruvate + a [pyruvate dehydrogenase E2 protein] N6-lipoyl-L-lysine <-> CO(2) + a [pyruvate dehydrogenase E2 protein] N6-S-acetyldihydrolipoyl-L-lysine  (intracellular)

302. MNXR62612_i
   Thiamine diphosphate + a [pyruvate dehydrogenase E2 protein] N6-S-acetyldihydrolipoyl-L-lysine <-> a [pyruvate dehydrogenase E2 protein] N6-lipoyl-L-lysine + 2-Hydroxyethyl-ThPP  (intracellular)

303. 2-Acetolactate pyruvate-lyase (carboxylating) (MNXR56370_i), EC 2.2.1.6
   pyruvate + 2-Hydroxyethyl-ThPP <-> H(+) + 2-acetyllactate + Thiamine diphosphate  (intracellular)
   Genes: Clocl_0647 or Clocl_4143 or Clocl_4144

304. MNXR57101_i, EC 2.7.6.2
   H(+) + AMP + Thiamine diphosphate <-> ATP + thiamine(1+)  (intracellular)
   Genes: MetaCyc_GI2T_2559_MONOMER

305. MNXR5047_i, EC 3.1.3.2
   H2O + thiamine(1+) monophosphate(2-) <-> thiamine(1+) + phosphate  (intracellular)

306. RXN-13824
   precorrin-6B + S-adenosyl-L-methionine <-> precorrin-7: C44H52N4O14 + S-adenosyl-L-homocysteine + CO(2) + 3 H(+)  (intracellular)

307. MNXR24116_i
   H(+) + S-adenosyl-L-homocysteine + a [protein]-N5-methyl-L-glutamine <-> S-adenosyl-L-methionine + a [protein]-L-glutamine  (intracellular)
   Genes: MetaCyc_GI2T_64_MONOMER

308. MNXR61515_i, EC 2.3.2.13
   an alkylamine + a [protein]-L-glutamine <-> NH4(+) + a protein-N5-alkylglutamine  (intracellular)
   Genes: MetaCyc_GI2T_553_MONOMER or MetaCyc_GI2T_1030_MONOMER or MetaCyc_GI2T_1443_MONOMER or MetaCyc_GI2T_2104_MONOMER or MetaCyc_GI2T_3181_MONOMER or MetaCyc_GI2T_3295_MONOMER or MetaCyc_GI2T_3469_MONOMER or MetaCyc_GI2T_4146_MONOMER

309. MNXR37222_i, EC 2.5.1.61
   4 H(+) + H2O + 4 porphobilinogen(1-) <-> 4 H(+) + 4 NH4(+) + hydroxymethylbilane  (intracellular)
   Genes: MetaCyc_GI2T_1782_MONOMER or MetaCyc_GI2T_3580_MONOMER

310. MNXR32575_i, EC 4.2.1.75
   H2O + uroporphyrinogen III(8-) <-> hydroxymethylbilane  (intracellular)
   Genes: MetaCyc_GI2T_1783_MONOMER

311. MNXR62280_i, EC 1.4.3.4
   H2O + dioxygen + 5-MeOT <-> NH4(+) + hydrogen peroxide + 5-methoxyindoleacetaldehyde  (intracellular)
   Genes: MetaCyc_GI2T_903_MONOMER

312. MNXR24120_i, EC 2.4.99.17
   2 H(+) + an epoxyqueuosine34 in tRNA + adenine + L-methionine zwitterion <-> a 7-aminomethyl-7-deazaguanosine34 in tRNA + S-adenosyl-L-methionine  (intracellular)
   Genes: MetaCyc_GI2T_2400_MONOMER

313. MNXR63854_i, EC 2.4.2.29
   7-ammoniomethyl-7-deazaguanine + a guanine34 in tRNA <-> a 7-aminomethyl-7-deazaguanosine34 in tRNA + guanine  (intracellular)
   Genes: MetaCyc_GI2T_2399_MONOMER

314. MNXR62085_i, EC 2.4.2.29
   H(+) + queuine + a guanine34 in tRNA <-> guanine + queuosine at position 34 of a tRNA  (intracellular)
   Genes: MetaCyc_GI2T_2399_MONOMER

315. MNXR49556_i
   an epoxyqueuosine34 in tRNA <-> queuosine at position 34 of a tRNA  (intracellular)

316. MNXR24172_i, EC 3.2.2.1
   H2O + guanosine <-> aldehydo-D-ribose + guanine  (intracellular)

317. MNXR24255_i
   beta-D-ribose <-> aldehydo-D-ribose  (intracellular)

318. MNXR5507_i, EC 3.2.2.-
   H2O + cytidine <-> aldehydo-D-ribose + cytosine  (intracellular)

319. MNXR6175_i, EC 3.2.2.3
   H2O + uridine <-> uracil + aldehydo-D-ribose  (intracellular)

320. MNXR20082_i, EC 3.2.2.7
   H2O + adenosine <-> adenine + aldehydo-D-ribose  (intracellular)

321. MNXR21687_i, EC 2.4.2.1
   5'-deoxy-5'-fluoroadenosine + phosphate <-> 5-fluoro-5-deoxy-D-ribose-1-phosphate + adenine  (intracellular)
   Genes: MetaCyc_GI2T_1724_MONOMER or MetaCyc_GI2T_3007_MONOMER

322. MNXR21688_i, EC 5.3.1.-
   5-fluoro-5-deoxy-D-ribose-1-phosphate <-> 5-fluoro-5-deoxy-d-ribulose-1-phosphate  (intracellular)
   Genes: MetaCyc_GI2T_2008_MONOMER

323. MNXR21689_i
   fluoroacetaldehyde + glycerone phosphate <-> 5-fluoro-5-deoxy-d-ribulose-1-phosphate  (intracellular)

324. MNXR21667_i, EC 2.4.2.1
   5'-chloro-5'-deoxyadenosine + phosphate <-> 5-chloro-5-deoxyribose 1-phosphate + adenine  (intracellular)
   Genes: MetaCyc_GI2T_1724_MONOMER or MetaCyc_GI2T_3007_MONOMER

325. MNXR24137_i, EC 3.2.2.27
   uracil + an AP(apurinic or apyrimidinic) site created by glycosylic bond cleavage <-> a DNA with uracil  (intracellular)
   Genes: MetaCyc_GI2T_3264_MONOMER or MetaCyc_GI2T_3265_MONOMER

326. MNXR21191_i, EC 3.2.2.28
   uracil + a DNA containing abasic site <-> a DNA containing a mismatch + H2O  (intracellular)
   Genes: MetaCyc_GI2T_911_MONOMER

327. MNXR21192_i, EC 3.2.2.29
   thymine + a DNA containing abasic site <-> a DNA containing a mismatch + H2O  (intracellular)
   Genes: MetaCyc_GI2T_911_MONOMER

328. S-adenosyl-L-methionine:fluoride adenosyltransferase (MNXR8095_i), EC 2.5.1.63
   5'-deoxy-5'-fluoroadenosine + L-methionine zwitterion <-> S-adenosyl-L-methionine + fluoride  (intracellular)

329. MNXR49698_i, EC 2.1.1.-
   S-adenosyl-L-homocysteine + a methylated methyl acceptor <-> S-adenosyl-L-methionine + a demethylated methyl acceptor  (intracellular)

330. MNXR1632_i, EC 2.1.1.64
   H(+) + S-adenosyl-L-homocysteine + ubiquinol-8 <-> S-adenosyl-L-methionine + 3-demethylubiquinol-8  (intracellular)

331. MNXR21572_i, EC 2.1.1.170
   N7-methylguanine527 in 16S rRNA + S-adenosyl-L-homocysteine <-> guanine527 in 16S rRNA + S-adenosyl-L-methionine  (intracellular)
   Genes: MetaCyc_GI2T_4214_MONOMER

332. MNXR57541_i, EC 2.1.1.221
   H(+) + S-adenosyl-L-homocysteine + N1-methylguanine9 in tRNA <-> guanine9 in tRNA + S-adenosyl-L-methionine  (intracellular)
   Genes: MetaCyc_GI2T_1760_MONOMER

333. MNXR57540_i, EC 2.1.1.228
   H(+) + S-adenosyl-L-homocysteine + N1-methylguanine37 in tRNA <-> guanine37 in tRNA + S-adenosyl-L-methionine  (intracellular)
   Genes: MetaCyc_GI2T_1760_MONOMER

334. S-adenosyl-L-methionine:tRNA 5-methylaminomethyl-2-thiouridine methyltransferase (MNXR59168_i), EC 2.1.1.61
   H(+) + S-adenosyl-L-homocysteine + tRNA containing 5-methylaminomethyl-2-thiouridylate <-> S-adenosyl-L-methionine + a tRNA containing 5-aminomethyl-2-thiouridine  (intracellular)
   Genes: MetaCyc_GI2T_1833_MONOMER

335. RXN-13826
   precorrin-7: C44H52N4O14 + S-adenosyl-L-methionine <-> precorrin-8X(7-) + S-adenosyl-L-homocysteine + 2 H(+)  (intracellular)

336. MNXR32316_i, EC 2.1.1.152
   H(+) + S-adenosyl-L-homocysteine + acetate + precorrin-6A <-> precorrin-5(8-) + S-adenosyl-L-methionine + H2O  (intracellular)

337. MNXR9219_i, EC 2.1.1.196
   2 H(+) + S-adenosyl-L-methionine + cobalt-precorrin-7 <-> CO(2) + S-adenosyl-L-homocysteine + cobalt-precorrin-8x  (intracellular)

338. MNXR37818_i
   cobalt-precorrin-8x <-> cobyrinate  (intracellular)
   Genes: MetaCyc_GI2T_3569_MONOMER

339. MNXR63614_i, EC 6.3.5.11
   2 H2O + 2 ATP + 2 L-glutamine zwitterion + cobyrinate <-> 3 H(+) + 2 ADP + 2 L-glutamate + 2 phosphate + cob(II)yrinic acid a,c diamide(4-)  (intracellular)
   Genes: MetaCyc_GI2T_3801_MONOMER

340. MNXR62101_i, EC 1.16.8.1
   3 H(+) + flavin mononucleotide + 2 cob(I)yrinate a,c-diamide <-> FMNH2 + 2 cob(II)yrinic acid a,c diamide(4-)  (intracellular)

341. MNXR37935_i, EC 6.3.2.17
   a 5,10-methylene-tetrahydrofolate + ATP + L-glutamate <-> a 5,10-methylene-tetrahydrofolate + ADP + phosphate  (intracellular)
   Genes: MetaCyc_GI2T_2601_MONOMER

342. MNXR37108_i, EC 6.3.2.17
   a tetrahydrofolate-glutamate + ATP + L-glutamate <-> a tetrahydrofolate-glutamate + ADP + phosphate  (intracellular)
   Genes: MetaCyc_GI2T_2601_MONOMER

343. MNXR63001_i
   L-glutamate + N-acetylglutaminylglutamine amide <-> L-glutamine zwitterion + N-acetylglutaminylglutamine  (intracellular)
   Genes: MetaCyc_GI2T_2190_MONOMER or MetaCyc_GI2T_4099_MONOMER

344. MNXR17541_i, EC 2.1.1.-
   H(+) + S-adenosyl-L-homocysteine + cobalt-precorrin-7 <-> S-adenosyl-L-methionine + cobalt-precorrin-6B  (intracellular)

345. MNXR1262_i
   H(+) + cobalt-precorrin-6A + NADPH <-> cobalt-precorrin-6B + NADP(+)  (intracellular)
   Genes: MetaCyc_GI2T_3581_MONOMER

346. MNXR13501_i, EC 1.1.1.-, 1.1.1.1, 1.1.1.90
   H(+) + phenylacetaldehyde + NADPH <-> 2-phenylethanol + NADP(+)  (intracellular)

347. MNXR24381_i, EC 1.3.1.-
   a (1'-hydroxy-3',5'-dioxo-2'-(3''-oxobutanoyl)cyclohexyl)-3,5-dioxohexanethioate-[PKS-acp] + NADPH <-> a (1',5'-dihydroxy-3'-oxo-2'-(3''-oxobutanoyl)cyclohexyl)-3,5-dioxohexanethioate-[PKS-acp] + NADP(+)  (intracellular)
   Genes: MetaCyc_GI2T_1715_MONOMER or MetaCyc_GI2T_3840_MONOMER

348. MNXR20331_i, EC 1.3.1.10
   H(+) + a trans-2-enoyl-[acyl-carrier protein] + NADPH <-> NADP(+) + a 2,3,4-saturated fatty acyl-[acp]  (intracellular)

349. MNXR20330_i, EC 1.3.1.9
   H(+) + NADH(2-) + a trans-2-enoyl-[acyl-carrier protein] <-> a 2,3,4-saturated fatty acyl-[acp] + NAD(+)  (intracellular)

350. RXN-13872
   NAD(+) <-> cyclic ADP-ribose: C15H20N5O13P2 + nicotinamide  (intracellular)

351. RXN-13873
   cyclic ADP-ribose: C15H20N5O13P2 + H2O <-> ADP-D-ribose + H(+)  (intracellular)

352. MNXR19817_i, EC 3.2.2.24
   ADP-D-ribosyl-(dinitrogen reductase) <-> a dinitrogen reductase + ADP-D-ribose  (intracellular)
   Genes: MetaCyc_GI2T_192_MONOMER or MetaCyc_GI2T_258_MONOMER or MetaCyc_GI2T_749_MONOMER

353. MNXR22345_i, EC 1.1.1.35
   H(+) + NADH(2-) + 3-[(3aS,4S,5R,7aS)-5-hydroxy-7a-methyl-1-oxo-octahydro-1H-inden-4-yl]-3-oxopropanoyl-CoA <-> NAD(+) + 3-[(3aS,4S,5R,7aS)-5-hydroxy-7a-methyl-1-oxo-octahydro-1H-inden-4-yl]-3-hydroxypropanoyl-CoA  (intracellular)

354. MNXR22344_i, EC 4.2.1.-
   H2O + (2E)-3-[(3aS,4S,5R,7aS)-5-hydroxy-7a-methyl-1-oxo-octahydro-1H-inden-4-yl]prop-2-enoyl-CoA <-> 3-[(3aS,4S,5R,7aS)-5-hydroxy-7a-methyl-1-oxo-octahydro-1H-inden-4-yl]-3-hydroxypropanoyl-CoA  (intracellular)

355. MNXR37815_i, EC 2.1.1.151
   H(+) + S-adenosyl-L-homocysteine + cobalt-precorrin-3 <-> S-adenosyl-L-methionine + cobalt-precorrin-2  (intracellular)
   Genes: MetaCyc_GI2T_3586_MONOMER

356. MNXR63613_i, EC 4.99.1.3
   4 H(+) + cobalt-precorrin-2 <-> precorrin-2(7-) + Co(2+)  (intracellular)

357. MNXR63213_i, EC 2.3.1.174
   CoA + 3-oxoadipyl-CoA(5-) <-> acetyl-CoA(4-) + succinyl-CoA  (intracellular)

358. MNXR61980_i, EC 2.3.1.46
   CoA + O-succinyl-L-homoserinate(1-) <-> L-homoserine zwitterion + succinyl-CoA  (intracellular)
   Genes: MetaCyc_GI2T_2203_MONOMER

359. MNXR62028_i, EC 2.3.1.9
   CoA + 2-methylacetoacetyl-CoA(4-) <-> acetyl-CoA(4-) + propanoyl-CoA  (intracellular)

360. MNXR62077_i, EC 6.2.1.17
   diphosphate(3-) + AMP + propanoyl-CoA <-> CoA + ATP + propionate  (intracellular)
   Genes: MetaCyc_GI2T_2588_MONOMER

361. MNXR22346_i, EC 3.1.2.-
   H2O + 3-[(3aS,4S,5R,7aS)-5-hydroxy-7a-methyl-1-oxo-octahydro-1H-inden-4-yl]-3-oxopropanoyl-CoA <-> H(+) + 3-[(3aS,4S,5R,7aS)-5-hydroxy-7a-methyl-1-oxo-octahydro-1H-indene-4-carboxylate + acetyl-CoA(4-)  (intracellular)

362. MNXR62044_i, EC 2.5.1.56
   H2O + N-acetyl-alpha-D-mannosamine + phosphoenolpyruvate <-> phosphate + N-acetylneuraminate  (intracellular)
   Genes: MetaCyc_GI2T_4073_MONOMER or MetaCyc_GI2T_4171_MONOMER

363. MNXR63849_i, EC 2.7.7.43
   H(+) + diphosphate(3-) + CMP-N-acetyl-beta-neuraminate <-> CTP(3-) + N-acetylneuraminate  (intracellular)
   Genes: MetaCyc_GI2T_4169_MONOMER

364. MNXR24844_i, EC 2.7.7.72
   ATP + a tRNA precursor + 2 CTP(3-) <-> 3 diphosphate(3-) + a tRNA containing a 3' CCA end  (intracellular)
   Genes: MetaCyc_GI2T_1480_MONOMER or MetaCyc_GI2T_2606_MONOMER

365. MNXR20784_i, EC 6.3.4.5
   H(+) + canavaninosuccinate + diphosphate(3-) + AMP <-> O-ureidohomoserine + ATP + L-aspartate(1-)  (intracellular)
   Genes: MetaCyc_GI2T_1221_MONOMER

366. MNXR23556_i, EC 2.1.3.-
   carbamoyl phosphate(2-) + L-canaline <-> O-ureidohomoserine + phosphate  (intracellular)
   Genes: MetaCyc_GI2T_489_MONOMER

367. MNXR62985_i, EC 6.3.2.29
   ATP + L-aspartate(1-) + cyanophycin primer <-> ADP + phosphate + cyanophycin primer-L-aspartate  (intracellular)
   Genes: MetaCyc_GI2T_4048_MONOMER

368. MNXR62986_i, EC 6.3.2.30
   ATP + L-argininium(1+) + cyanophycin primer-L-aspartate <-> ADP + cyanophycin macromolecule + phosphate  (intracellular)
   Genes: MetaCyc_GI2T_4048_MONOMER

369. MNXR61844_i, EC 6.3.2.30
   ADP + cyanophycin macromolecule + phosphate <-> [cyanophycin]-L-aspartate + ATP + L-argininium(1+)  (intracellular)
   Genes: MetaCyc_GI2T_4048_MONOMER

370. MNXR61843_i, EC 6.3.2.29
   ATP + L-aspartate(1-) + cyanophycin macromolecule <-> [cyanophycin]-L-aspartate + ADP + phosphate  (intracellular)
   Genes: MetaCyc_GI2T_4048_MONOMER

371. MNXR61758_i, EC 3.4.15.6
   H2O + cyanophycin macromolecule <-> beta-L-aspartyl-L-arginine  (intracellular)
   Genes: MetaCyc_GI2T_4049_MONOMER

372. MNXR64146_i, EC 6.2.1.-
   diphosphate(3-) + AMP + a (R)-2-hydroxy straight chain 2,3,4-saturated fatty acyl CoA <-> CoA + ATP + a (R)-2-hydroxy straight chain 2,3,4-saturated fatty acid  (intracellular)

373. Deoxynucleoside triphosphate:DNA deoxynucleotidyltransferase (MNXR59141_i), EC 2.7.7.31, 2.7.7.49, 2.7.7.7
   2'-deoxyribonucleoside triphosphate + DNA <-> diphosphate(3-) + DNA  (intracellular)
   Genes: MetaCyc_GI2T_2_MONOMER or MetaCyc_GI2T_1900_MONOMER or MetaCyc_GI2T_2230_MONOMER or MetaCyc_GI2T_3728_MONOMER or MetaCyc_GI2T_2533_MONOMER or MetaCyc_GI2T_2641_MONOMER or MetaCyc_GI2T_3147_MONOMER

374. MNXR36846_i, EC 3.1.11.2
   DNA <-> DNA + a nucleoside monophosphate  (intracellular)
   Genes: MetaCyc_GI2T_1089_MONOMER

375. MNXR36946_i, EC 3.6.1.19
   H2O + ribonucleoside triphosphate <-> H(+) + diphosphate(3-) + a nucleoside monophosphate  (intracellular)
   Genes: MetaCyc_GI2T_1230_MONOMER or MetaCyc_GI2T_2712_MONOMER

376. RXN0-7023
   RNase R degradation substrate RNA: + H2O <-> a nucleoside monophosphate + a diribonucleotide:  (intracellular)
   Genes: MetaCyc_GI2T_1195_MONOMER

377. MNXR38001_i, EC 3.1.13.5
   a tRNA precursor with a 5' extension and a short 3' extension <-> a tRNA precursor with a 5' extension + a nucleoside monophosphate  (intracellular)

378. MNXR37999_i, EC 2.7.7.56
   ribonucleoside diphosphate + a tRNA precursor with a 5' extension <-> a tRNA precursor with a 5' extension and a short 3' extension + phosphate  (intracellular)
   Genes: MetaCyc_GI2T_1229_MONOMER or MetaCyc_GI2T_1480_MONOMER or MetaCyc_GI2T_2606_MONOMER

379. MNXR24313_i, EC 3.1.26.12
   a polycistronic tRNA precursor <-> a tRNA precursor with a 5' extension and a short 3' extension + a polycistronic tRNA precursor  (intracellular)

380. MNXR37998_i, EC 3.1.13.1
   a tRNA precursor with a 5' extension and a long 3' trailer <-> a tRNA precursor with a 5' extension and a short 3' extension + a nucleoside monophosphate  (intracellular)
   Genes: MetaCyc_GI2T_1384_MONOMER

381. MNXR19665_i, EC 3.1.26.5
   a tRNA precursor with a 5' extension and a short 3' extension <-> a single-stranded RNA + a tRNA precursor with a short 3' extension  (intracellular)
   Genes: MetaCyc_GI2T_4220_MONOMER

382. MNXR24308_i, EC 3.1.26.5
   a tRNA precursor with a 5' extension <-> a single-stranded RNA + an uncharged tRNA  (intracellular)
   Genes: MetaCyc_GI2T_4220_MONOMER

383. MNXR19663_i, EC 3.1.26.3
   RNase III mRNA processing substrate <-> RNase III processing product mRNA + 2 a single-stranded RNA  (intracellular)
   Genes: MetaCyc_GI2T_2371_MONOMER

384. MNXR38000_i, EC 2.7.7.56
   ribonucleoside diphosphate + an uncharged tRNA <-> a tRNA precursor with a short 3' extension + phosphate  (intracellular)
   Genes: MetaCyc_GI2T_1229_MONOMER or MetaCyc_GI2T_1480_MONOMER or MetaCyc_GI2T_2606_MONOMER

385. MNXR38002_i, EC 3.1.13.5
   a tRNA precursor with a short 3' extension <-> an uncharged tRNA + a nucleoside monophosphate  (intracellular)

386. MNXR37944_i, EC 3.1.13.1
   a tRNA precursor with a 5' extension and a long 3' trailer <-> a tRNA precursor with a 5' extension + a nucleoside monophosphate  (intracellular)
   Genes: MetaCyc_GI2T_1195_MONOMER

387. MNXR61637_i, EC 3.1.11.6
   H2O + single-stranded DNA <-> a single-stranded oligodeoxyribonucleotide + a nucleoside monophosphate  (intracellular)
   Genes: MetaCyc_GI2T_2059_MONOMER or MetaCyc_GI2T_2060_MONOMER

388. MNXR61655_i, EC 3.1.26.4
   H2O + a RNA-DNA hybrid <-> DNA + a nucleoside monophosphate  (intracellular)
   Genes: MetaCyc_GI2T_1201_MONOMER or MetaCyc_GI2T_1810_MONOMER

389. MNXR61738_i, EC 3.2.2.21
   DNA + an alkylated nucleobase <-> an alkylated DNA + H2O  (intracellular)
   Genes: MetaCyc_GI2T_3974_MONOMER

390. MNXR24306_i, EC 3.1.26.12
   a polycistronic tRNA precursor <-> a polycistronic tRNA precursor + a tRNA precursor with a 5' extension and a long 3' trailer  (intracellular)

391. MNXR55148_i
   H(+) + ATP + coenzyme gamma-F420-2(4-) <-> H(+) + diphosphate(3-) + coenzyme F390 (adenosine)  (intracellular)
   Genes: MetaCyc_GI2T_2720_MONOMER

392. MNXR63715_i, EC 2.5.1.39
   4-hydroxybenzoate + all-trans-Heptaprenyl diphosphate <-> diphosphate(3-) + 3-heptaprenyl-4-hydroxybenzoate  (intracellular)
   Genes: MetaCyc_GI2T_398_MONOMER

393. MNXR56197_i, EC 2.5.1.39
   H(+) + diphosphate(3-) + 3-decaprenyl-4-hydroxybenzoate <-> 4-hydroxybenzoate + all-trans-decaprenyl diphosphate  (intracellular)
   Genes: MetaCyc_GI2T_398_MONOMER

394. MNXR21421_i, EC 2.5.1.39
   4-hydroxybenzoate + a polyisoprenyl diphosphate <-> diphosphate(3-) + a 4-hydroxy-3-polyprenylbenzoate  (intracellular)
   Genes: MetaCyc_GI2T_398_MONOMER

395. MNXR62071_i, EC 2.7.7.19
   ATP + messenger RNA <-> diphosphate(3-) + messenger RNA  (intracellular)
   Genes: MetaCyc_GI2T_1480_MONOMER or MetaCyc_GI2T_2606_MONOMER

396. MNXR63196_i, EC 6.3.4.19
   2 H(+) + diphosphate(3-) + AMP + a [tRNAIle2]-2-lysidine34 <-> a [tRNAIle2]-cytidine34 + ATP + L-lysinium(1+)  (intracellular)
   Genes: MetaCyc_GI2T_125_MONOMER

397. MNXR55353_i, EC 6.2.1.3
   diphosphate(3-) + (Z)-15-tetracosenoyl-CoA + AMP <-> CoA + ATP + nervonate  (intracellular)
   Genes: MetaCyc_GI2T_936_MONOMER or MetaCyc_GI2T_1855_MONOMER or MetaCyc_GI2T_2588_MONOMER or MetaCyc_GI2T_2661_MONOMER or MetaCyc_GI2T_3383_MONOMER